Cardiolipin Biosynthesis CL(10:0/a-17:0/18:2(9Z,11Z)/24:0) (SMP0179917)

Organism: Homo sapiens
Category: Metabolic

Description
Cardiolipin (CL) is an important component of the inner mitochondrial membrane where it constitutes about 20% of the total lipid composition. It is essential for the optimal function of numerous enzymes that are involved in mitochondrial energy metabolism (Wikipedia). Cardiolipin biosynthesis occurs mainly in the mitochondria, but there also exists an alternative synthesis route for CDP-diacylglycerol that takes place in the endoplasmic reticulum. This second route may supplement this pathway. All membrane-localized enzymes are coloured dark green in the image. First, dihydroxyacetone phosphate (or glycerone phosphate) from glycolysis is used by the cytosolic enzyme glycerol-3-phosphate dehydrogenase [NAD(+)] to synthesize sn-glycerol 3-phosphate. Second, the mitochondrial outer membrane enzyme glycerol-3-phosphate acyltransferase esterifies an acyl-group to the sn-1 position of sn-glycerol 3-phosphate to form 1-acyl-sn-glycerol 3-phosphate (lysophosphatidic acid or LPA). Third, the enzyme 1-acyl-sn-glycerol-3-phosphate acyltransferase converts LPA into phosphatidic acid (PA or 1,2-diacyl-sn-glycerol 3-phosphate) by esterifying an acyl-group to the sn-2 position of the glycerol backbone. PA is then transferred to the inner mitochondrial membrane to continue cardiolipin synthesis. Fourth, magnesium-dependent phosphatidate cytidylyltransferase catalyzes the conversion of PA into CDP-diacylglycerol. Fifth, CDP-diacylglycerol--glycerol-3-phosphate 3-phosphatidyltransferase synthesizes phosphatidylglycerophosphate (PGP). Sixth, phosphatidylglycerophosphatase and protein-tyrosine phosphatase dephosphorylates PGP to form phosphatidylglycerol (PG). Last, cardiolipin synthase catalyzes the synthesis of cardiolipin by transferring a phosphatidyl group from a second CDP-diacylglycerol to PG. It requires a divalent metal cation cofactor.

References
PMID 16678169, PMID 21173190, PMID 22409430, PMID 16460752, PMID 24549054, PMID 7772607, PMID 14702039, PMID 17974005